Pathway: Propanoate metabolism - Neisseria meningitidis WUE 2594 (serogroup A)
KEGG pathway nmw00640
Organism: Neisseria meningitidis WUE 2594 (serogroup A) (Prokaryotes > Bacteria > Betaproteobacteria > Neisseria)
Genes are placed on KEGG's reference pathway by orthology. The organism may not use every step.
Class: Metabolism > Carbohydrate metabolism

Methylcitrate cycle (module M00982, complete in this genome):
Step 1: Oxaloacetate + Propanoyl-CoA <=> 2-Methylcitrate. 2-Methylcitrate + CoA <=> Propanoyl-CoA + Oxaloacetate + H2O (R00931, EC 2.3.3.5). Catalysed by 2-methylcitrate synthase: prpC (NMAA_1505).
Step 2: 2-Methylcitrate => 2-Methyl-trans-aconitate. 2-Methylcitrate <=> 2-Methyl-trans-aconitate + H2O (R11263, EC 4.2.1.117). Catalysed by 2-methylcitrate dehydratase (2-methyl-trans-aconitate forming): acnA (NMAA_1503).
Step 3: 2-Methyl-trans-aconitate <=> (Z)-But-2-ene-1,2,3-tricarboxylate (R11264, EC 5.3.3.-). Catalysed by 2-methylaconitate isomerase: NMAA_1502.
Step 4: (Z)-But-2-ene-1,2,3-tricarboxylate <=> (2S,3R)-3-Hydroxybutane-1,2,3-tricarboxylate. (2S,3R)-3-Hydroxybutane-1,2,3-tricarboxylate <=> (Z)-But-2-ene-1,2,3-tricarboxylate + H2O (R04425, EC 4.2.1.99). Catalysed by aconitate hydratase 2 / 2-methylisocitrate dehydratase: acnB (NMAA_1253).
Step 5: (2S,3R)-3-Hydroxybutane-1,2,3-tricarboxylate <=> Succinate. (2S,3R)-3-Hydroxybutane-1,2,3-tricarboxylate <=> Pyruvate + Succinate (R00409, EC 4.1.3.30). Catalysed by methylisocitrate lyase: NMAA_1506.
Step 6: Succinate => Fumarate. Quinone + Succinate <=> Hydroquinone + Fumarate (R02164, EC 1.3.5.1). Catalysed by succinate dehydrogenase flavoprotein subunit: sdhA (NMAA_0747); succinate dehydrogenase iron-sulfur subunit: sdhB (NMAA_0748); succinate dehydrogenase cytochrome b subunit: sdhC (NMAA_0745); succinate dehydrogenase membrane anchor subunit: sdhD (NMAA_0746).
Step 7: Fumarate => (S)-Malate. (S)-Malate <=> Fumarate + H2O (R01082, EC 4.2.1.2). Catalysed by fumarate hydratase, class I: fumA (NMAA_1286); fumarate hydratase, class II: fumC (NMAA_1167).
Step 8: (S)-Malate => Oxaloacetate. (S)-Malate + Quinone <=> Oxaloacetate + Hydroquinone (R00361, EC 1.1.5.4). Catalysed by malate dehydrogenase (quinone): mqo (NMAA_0063).

Further reactions:
Propanoyl phosphate <=> Propanoyl-CoA. Propanoyl-CoA + Orthophosphate <=> Propanoyl phosphate + CoA (R00921, EC 2.3.1.8). Catalysed by phosphate acetyltransferase: NMAA_0481.
Enzyme N6-(dihydrolipoyl)lysine => Enzyme N6-(lipoyl)lysine. Enzyme N6-(dihydrolipoyl)lysine + NAD+ <=> Enzyme N6-(lipoyl)lysine + NADH + H+ (R07618, EC 1.8.1.4). Catalysed by dihydrolipoyl dehydrogenase: lpdA1 (NMAA_1071), lpdA2 (NMAA_0744), lpdA3 (NMAA_0753).
Propanoate <=> Propanoyl phosphate. ATP + Propanoate <=> ADP + Propanoyl phosphate (R01353, EC 2.7.2.1). Catalysed by acetate kinase: ackA2 (NMAA_1501), ackA1 (NMAA_1212).
Acetyl-CoA => Malonyl-CoA. ATP + Acetyl-CoA + HCO3- <=> ADP + Orthophosphate + Malonyl-CoA (R00742, EC 6.4.1.2). Catalysed by acetyl-CoA carboxylase, biotin carboxylase subunit: accC (NMAA_0288); acetyl-CoA carboxylase carboxyl transferase subunit alpha: accA (NMAA_0904); acetyl-CoA carboxylase carboxyl transferase subunit beta: accD (NMAA_0515); acetyl-CoA carboxylase biotin carboxyl carrier protein: accB (NMAA_0289).
Succinate <=> Succinyl-CoA. ATP + Succinate + CoA <=> ADP + Orthophosphate + Succinyl-CoA (R00405, EC 6.2.1.5). Catalysed by succinyl-CoA synthetase alpha subunit: sucD (NMAA_0756); succinyl-CoA synthetase beta subunit: sucC (NMAA_0755).

Modules complete in this genome:
Methylcitrate cycle (M00982)
